SRR9220488.asm1 (Gibbons-Lab/2021_microbiome_course_data): Amino acid metabolism: Valine, Leucine and Isoleucine biosynthesis
Organism: an organism or community that the file does not name
3 reactions and 4 genes.
The model file names no subsystems; reactions are grouped by the subsystem or pathway that their identifiers have in BiGG, VMH, KEGG or MetaCyc, so a group may be only a fragment of its pathway.

- 2-(alpha-Hydroxyethyl)thiamine diphosphate + Pyruvate → (S)-2-Acetolactate + Thiamine diphosphate in the cytosol. Acetolactate synthase (step 2), encoded by k141_120_27 or k141_120_60 or k141_120_61.
- (S)-2-Aceto-2-hydroxybutanoate → (R)-3-Hydroxy-3-methyl-2-oxopentanoate in the cytosol. Ketol-acid reductoisomerase, encoded by k141_195_18.
- (R)-3-Hydroxy-3-methyl-2-oxopentanoate + H+ + NADPH → (R)-2,3-Dihydroxy-3-methylpentanoate + NADP+ in the cytosol. Ketol-acid reductoisomerase, (R)-2,3-Dihydroxy-3-methylpentanoate forming, encoded by k141_195_18.

Genes: k141_120_27, k141_120_60, k141_120_61, k141_195_18